Biotin metabolism in Escherichia coli O6:K15:H31 (strain 536 / UPEC)
Subsystem of Path2Models BMID000000141839, a genome-scale metabolic model of Escherichia coli O6:K15:H31 (strain 536 / UPEC). It holds 19 reactions and 19 genes.
The model assigns no subsystems; reactions are grouped by the KEGG pathway of their KEGG reaction, so a group may be only a fragment of its pathway. Arrows are two-way because the pipeline did not curate directions.

1. Biotinyl-5'-AMP:apo-[carboxylase] ligase (AMP-forming), EC 6.3.4.10, 6.3.4.11, 6.3.4.15, 6.3.4.9
   H(+) + AMP + Holo-[carboxylase] ⇌ biotinyl-5'-AMP + Apo-[carboxylase]  (intracellular)
   Genes: ECP_4187

2. biotin:CoA ligase (AMP-forming), EC 6.2.1.11, 6.3.4.10, 6.3.4.11, 6.3.4.15, 6.3.4.9
   H(+) + ATP + biotin ⇌ diphosphate(3-) + biotinyl-5'-AMP  (intracellular)
   Genes: ECP_4187

3. 6-Carboxyhyxanoate:CoA ligase (AMP-forming), EC 6.2.1.14
   diphosphate(3-) + AMP + pimeloyl-CoA(5-) ⇌ CoA + pimelate(2-) + ATP  (intracellular)
   Genes: MetaCyc_GIY5_794_MONOMER

4. 7,8-Diaminononanoate:carbon-dioxide cyclo-ligase, EC 6.3.3.3
   3 H(+) + dethiobiotin(1-) + ADP + phosphate ⇌ 7,8-diaminononanoate cation + CO(2) + ATP  (intracellular)
   Genes: ECP_0792 or ECP_1537 or MetaCyc_GIY5_796_MONOMER or MetaCyc_GIY5_1544_MONOMER

5. 6-Carboxyhexanoyl-CoA:L-alanine C-carboxyhexanoyltransferase (decarboxylating), EC 2.3.1.47
   H(+) + L-alanine zwitterion + pimeloyl-CoA(5-) ⇌ 8-amino-7-oxononanoic acid zwitterion + CoA + CO(2)  (intracellular)
   Genes: ECP_0790 or ECP_3063 or MetaCyc_GIY5_794_MONOMER

6. S-Adenosyl-L-methionine:8-amino-7-oxononanoate aminotransferase, EC 2.6.1.62
   8-amino-7-oxononanoic acid zwitterion + S-adenosyl-L-methionine ⇌ 7,8-diaminononanoate cation + S-adenosyl-4-methylthio-2-oxobutanoate  (intracellular)
   Genes: ECP_0788 or MetaCyc_GIY5_792_MONOMER

7. RXN-11484.c, EC 2.3.1.47
   8-amino-7-oxononanoic acid zwitterion + CO(2) + holo-[acyl-carrier protein] ⇌ Pimelyl-[acyl-carrier protein] + L-alanine zwitterion  (intracellular)
   Genes: ECP_0790 or ECP_3063

8. pimelyl-[acyl-carrier protein] methyl ester hydrolase, EC 3.1.1.85
   Pimelyl-[acyl-carrier protein] + methanol ⇌ Pimelyl-[acyl-carrier protein] methyl ester + H2O  (intracellular)
   Genes: ECP_3498

9. pimelyl-[acyl-carrier protein]-methyl-ester:NADP+ oxidoreductase, EC 1.3.1.10
   H(+) + NADPH + Enoylpimeloyl-[acp] methyl ester ⇌ Pimelyl-[acyl-carrier protein] methyl ester + NADP(+)  (intracellular)
   Genes: ECP_1342

10. 3-hydroxyglutaryl-[acp]-methyl-ester:NADP+ oxidoreductase, EC 1.1.1.100
   H(+) + NADPH + 3-Ketoglutaryl-[acp] methyl ester ⇌ NADP(+) + 3-Hydroxyglutaryl-[acp] methyl ester  (intracellular)
   Genes: ECP_1085

11. 3-hydroxyglutaryl-[acp]-methyl-ester hydro-lyase, EC 4.2.1.59
   H2O + Enoylglutaryl-[acp] methyl ester ⇌ 3-Hydroxyglutaryl-[acp] methyl ester  (intracellular)
   Genes: ECP_0188

12. glutaryl-[acp]-methyl-ester:NADP+ oxidoreductase, EC 1.3.1.10
   H(+) + NADPH + Enoylglutaryl-[acp] methyl ester ⇌ NADP(+) + Glutaryl-[acp] methyl ester  (intracellular)
   Genes: ECP_1342

13. glutaryl-[acp]-methyl-ester:malonyl-[acyl-carrier protein] C-acyltransferase (decarboxylating), EC 2.3.1.179, 2.3.1.41
   CO(2) + holo-[acyl-carrier protein] + 3-Ketopimeloyl-[acp] methyl ester ⇌ carboxyacetyl-[acyl-carrier protein] + Glutaryl-[acp] methyl ester  (intracellular)
   Genes: ECP_2362 or ECP_1087

14. S-adenosyl-L-methionine:malonyl-CoA O-methyltransferase, EC 2.1.1.197
   H(+) + S-adenosyl-L-homocysteine + Malonyl-[acp] methyl ester ⇌ S-adenosyl-L-methionine + carboxyacetyl-[acyl-carrier protein]  (intracellular)
   Genes: ECP_0791

15. dethiobiotin:sulfur sulfurtransferase, EC 2.8.1.6
   2 H(+) + dethiobiotin(1-) + 2 S-adenosyl-L-methionine + 2 e(-) + a sulfur acceptor ⇌ biotin + 2 5'-deoxyadenosine + 2 L-methionine zwitterion  (intracellular)
   Genes: ECP_0789

16. Biotin sulfoxide reductase, EC 1.-.-.-
   H2O + biotin + NADP(+) ⇌ H(+) + biotinate sulfoxide + NADPH  (intracellular)
   Genes: ECP_3654

17. malonyl-[acyl-carrier protein]-methyl-ester:malonyl-[acyl-carrier protein] C-acyltransferase, EC 2.3.1.179, 2.3.1.41
   CO(2) + holo-[acyl-carrier protein] + 3-Ketoglutaryl-[acp] methyl ester ⇌ carboxyacetyl-[acyl-carrier protein] + Malonyl-[acp] methyl ester  (intracellular)
   Genes: ECP_2362 or ECP_1087

18. 3-hydroxypimeloyl-[acp]-methyl-ester:NADP+ oxidoreductase, EC 1.1.1.100
   H(+) + NADPH + 3-Ketopimeloyl-[acp] methyl ester ⇌ NADP(+) + 3-Hydroxypimeloyl-[acp] methyl ester  (intracellular)
   Genes: ECP_1085

19. 3-hydroxypimeloyl-[acp]-methyl-ester hydro-lyase, EC 4.2.1.59
   H2O + Enoylpimeloyl-[acp] methyl ester ⇌ 3-Hydroxypimeloyl-[acp] methyl ester  (intracellular)
   Genes: ECP_0188